One subsystem of iST807 (jplfaria/play), a genome-scale metabolic model of Methanosarcina acetivorans C2A: 10 reactions and 8 genes.
The model file names no subsystems; reactions are grouped by the subsystem or pathway that their identifiers have in BiGG, VMH, KEGG or MetaCyc, so a group may be only a fragment of its pathway.

1. Diaminopimelate epimerase, EC 5.1.1.7
   26dap-LL ⇌ 26dap-M  (cytoplasm)

2. Diaminopimelate decarboxylase, EC 4.1.1.20
   h + 26dap-M → co2 + lys-L  (cytoplasm)
   Genes: lysA [MA0726]

3. Lysine 2,3-aminomutase, EC 5.4.3.2
   lys-L ⇌ 36dahx  (cytoplasm)
   Genes: kamA [MA3979]

4. BLAT
   accoa + 36dahx → h + nabl + coa  (cytoplasm)
   Genes: ablB [MA3978]

5. Dihydrodipicolinate reductase (NADPH), EC 1.3.1.26
   nadp + thdp ⇌ 23dhdp + h + nadph  (cytoplasm)
   Genes: dapB [MA4474]

6. Homoserine dehydrogenase (NADPH), EC 1.1.1.3
   nadp + hom-L ⇌ h + nadph + aspsa  (cytoplasm)
   Genes: MA_RS13380 [MA2572]

7. Dihydrodipicolinate synthase
   aspsa + pyr → 23dhdp + 2 h2o  (cytoplasm)
   Genes: dapA [MA4473]

8. Homoserine kinase, EC 2.7.1.39
   atp + hom-L → h + adp + phom  (cytoplasm)

9. Threonine synthase, EC 4.2.3.1
   phom + h2o → pi + thr-L  (cytoplasm)
   Genes: thrC [MA1610]

10. Succinyldiaminopimelate transaminase, EC 2.6.1.17
   sl26da + akg ⇌ sl2a6o + glu-L  (cytoplasm)
   Genes: MA_RS00620 [MA0119]

Subsystem: Threonine and Lysine Metabolism